One subsystem of GCA_000018045.1 (dienerlab/2026_strain_course), a genome-scale metabolic model of an organism or community that the file does not name: 17 reactions and 11 genes.

- Phosphate + Adenosine <=> Adenine + Ribose 1-phosphate in the cytosol. Adenosine:phosphate alpha-D-ribosyltransferase (EC 2.4.2.1), encoded by CP000822_1_2837 or CP000822_1_325 or CP000822_1_3257.
- Phosphate + Deoxyadenosine <=> Adenine + deoxyribose-1-phosphate in the cytosol. Deoxyadenosine:orthophosphate ribosyltransferase (EC 2.4.2.1), encoded by CP000822_1_2837 or CP000822_1_325 or CP000822_1_3257.
- Phosphate + Deoxyguanosine <=> Guanine + deoxyribose-1-phosphate in the cytosol. Deoxyguanosine:orthophosphate ribosyltransferase (EC 2.4.2.2, 2.4.2.4), encoded by CP000822_1_2837 or CP000822_1_2839 or CP000822_1_325 or CP000822_1_3257.
- Phosphate + Guanosine <=> Ribose 1-phosphate + Guanine in the cytosol. guanosine:phosphate alpha-D-ribosyltransferase (EC 2.4.2.1), encoded by CP000822_1_2837 or CP000822_1_325 or CP000822_1_3257.
- Phosphate + Inosine <=> Ribose 1-phosphate + HYXN in the cytosol. inosine:phosphate alpha-D-ribosyltransferase (EC 2.4.2.1), encoded by CP000822_1_2837 or CP000822_1_325 or CP000822_1_3257.
- Phosphate + Deoxyinosine <=> HYXN + deoxyribose-1-phosphate in the cytosol. Deoxyinosine:orthophosphate ribosyltransferase (EC 2.4.2.2, 2.4.2.4), encoded by CP000822_1_2837 or CP000822_1_2839 or CP000822_1_325 or CP000822_1_3257.
- Phosphate + Deoxyuridine <=> Uracil + deoxyribose-1-phosphate in the cytosol. deoxyuridine:orthophosphate 2-deoxy-D-ribosyltransferase (EC 2.4.2.2, 2.4.2.4), encoded by CP000822_1_2837 or CP000822_1_2839 or CP000822_1_325 or CP000822_1_3257.
- Phosphate + Nebularine <=> Ribose 1-phosphate + Purine in the cytosol. purine-nucleoside:phosphate ribosyltransferase (EC 2.4.2.1), encoded by CP000822_1_2837 or CP000822_1_325 or CP000822_1_3257.
- NAD + 1,2-Ethanediol <=> H+ + NADH + Glycolaldehyde in the cytosol. 1,2-Ethanediol:NAD+ oxidoreductase (EC 1.1.1.77), encoded by CP000822_1_2578 or CP000822_1_284 or CP000822_1_3465 or CP000822_1_4187.
- NAD + 1,2-Propanediol <=> H+ + NADH + L-Lactaldehyde in the cytosol. Propane-1,2-diol:NAD+ oxidoreductase (EC 1.1.1.77), encoded by CP000822_1_2578 or CP000822_1_284 or CP000822_1_3465 or CP000822_1_4187.
- L-Fuculose1-phosphate <=> Glycerone-phosphate + L-Lactaldehyde in the cytosol. L-Fuculose-1-phosphate lactaldehyde-lyase (EC 4.1.2.17), encoded by CP000822_1_3466 or CP000822_1_3467.
- NAD + (2S)-propane-1,2-diol <=> H+ + NADH + L-Lactaldehyde in the cytosol. (S)-Propane-1,2-diol:NAD+ oxidoreductase (EC 1.1.1.77), encoded by CP000822_1_2578 or CP000822_1_284 or CP000822_1_3465 or CP000822_1_4187.
- Phosphate + N-Ribosylnicotinamide => H+ + Ribose 1-phosphate + Nicotinamide in the cytosol. N-Ribosylnicotinamide:orthophosphate ribosyltransferase (EC 2.4.2.1), encoded by CP000822_1_2837 or CP000822_1_325 or CP000822_1_3257.
- Phosphate + Nicotinate D-ribonucleoside => H+ + Ribose 1-phosphate + Niacin in the cytosol. Nicotinate D-ribonucleoside:orthophosphate ribosyltransferase (EC 2.4.2.1), encoded by CP000822_1_2837 or CP000822_1_325 or CP000822_1_3257.
- Phosphate + Xanthosine => Ribose 1-phosphate + XAN in the cytosol. Xanthosine:orthophosphate ribosyltransferase (EC 2.4.2.1), encoded by CP000822_1_2837 or CP000822_1_325 or CP000822_1_3257.
- NAD + (R)-1,2-Propanediol <=> H+ + NADH + D-Lactaldehyde in the cytosol. (R)-Propane-1,2-diol:NAD+ oxidoreductase (EC 1.1.1.77), encoded by CP000822_1_2578 or CP000822_1_284 or CP000822_1_3465 or CP000822_1_4187.
- Ribose 1,5-bisphosphate <=> 2 H+ + D-Ribulose 1,5-bisphosphate in the cytosol. ribose 1,5-bisphosphate isomerase (EC 5.3.1.29), encoded by CP000822_1_4102.

Subsystem: PWY-8440